Klebsiella_pneumoniae_subsp._pneumoniae_HS11286_Metacyc (JunGeng/Microbiota-D3): oleate beta-oxidation
Organism: Klebsiella pneumoniae subsp. pneumoniae HS11286
3 reactions and 3 genes.

1. enoyl-CoA hydratase, EC 4.2.1.17
   (2E,5Z)-tetradecenoyl-CoA + H2O → (S)-3-hydroxy-(5Z)-tetradecenoyl-CoA  (system)
   Genes: KPHS_01860 [YP_005224486.1] or KPHS_37920 [YP_005228092.1]

2. Delta3-cis-Delta2-trans-enoyl-CoA isomerase;Delta3,Delta2-enoyl-CoA isomerase, EC 5.3.3.8
   (2E,5Z)-tetradecenoyl-CoA ⇌ (3E,5Z)-tetradeca-3,5-dienoyl-CoA  (system)
   Genes: KPHS_01860 [YP_005224486.1]

3. acyl-CoA thioesterase
   (3E,5Z)-tetradeca-3,5-dienoyl-CoA + H2O → coenzyme A + (3E,5Z)-tetradecadienoate + H+  (system)
   Genes: KPHS_11470 [YP_005225447.1]

Genes: KPHS_01860, KPHS_37920, KPHS_11470